Lactobacillus harbinensis DSM 16991 (Tjmoutinho/Lactobacillus): Folate biosynthesis
Organism: Schleiferilactobacillus harbinensis DSM 16991
8 reactions and 3 genes.
The model file names no subsystems; reactions are grouped by the subsystem or pathway that their identifiers have in BiGG, VMH, KEGG or MetaCyc, so a group may be only a fragment of its pathway.

reaction | equation | compartment | EC | gene rule | PMID
2-amino-4-hydroxy-6-hydroxymethyl-7,8-dihydropteridine-diphosphate:4-aminobenzoate 2-amino-4-hydroxydihydropteridine-6-methenyltransferase | ABEE + 2-Amino-4-hydroxy-6-hydroxymethyl-7-8-dihydropteridinediphosphate → PPi + H+ + Dihydropteroate | cytosol | 2.5.1.15 | 1122147_._3_._peg_._1420 | -
2-amino-4-hydroxy-6-hydroxymethyl-7,8-dihydropteridine:4-aminobenzoate 2-amino-4-hydroxydihydropteridine-6-methenyltransferase | ABEE + 6-hydroxymethyl dihydropterin ⇌ H2O + Dihydropteroate | cytosol | 2.5.1.15 | 1122147_._3_._peg_._1420 | -
7,8-dihydropteroate:L-glutamate ligase (ADP-forming) | ATP + L-Glutamate + Dihydropteroate → ADP + Phosphate + H+ + Dihydrofolate | cytosol | 6.3.2.12, 6.3.2.17 | 1122147_._3_._peg_._70 and 1122147_._3_._peg_._70 | -
GTP 8,9-hydrolase | H2O + GTP → Formamidopyrimidine nucleoside triphosphate | cytosol | 3.5.4.16 | 1122147_._3_._peg_._1240 | -
formamidopyrimidine nucleoside triphosphate amidohydrolase | H2O + Formamidopyrimidine nucleoside triphosphate ⇌ Formate + H+ + 2,5-Diaminopyrimidine nucleoside triphosphate | cytosol | 3.5.4.16 | 1122147_._3_._peg_._1240 | -
2,5-Diaminopyrimidine nucleoside triphosphate mutase | 2,5-Diaminopyrimidine nucleoside triphosphate ⇌ 2,5-Diamino-6-(5'-triphosphoryl-3',4'-trihydroxy-2'-oxopentyl)- amino-4-oxopyrimidine | cytosol | 3.5.4.16 | 1122147_._3_._peg_._1240 | -
2-Amino-4-hydroxy-6-(erythro-1,2,3-trihydroxypropyl) dihydropteridine triphosphate hydrolase | 2,5-Diamino-6-(5'-triphosphoryl-3',4'-trihydroxy-2'-oxopentyl)- amino-4-oxopyrimidine → H2O + 7,8-Dihydroneopterin 3'-triphosphate | cytosol | 3.5.4.16 | 1122147_._3_._peg_._1240 | -
Tetrahydrofolate:L-glutamate gamma-ligase (ADP-forming) | ATP + L-Glutamate + Tetrahydrofolate → ADP + Phosphate + H+ + THF-L-glutamate | cytosol | 6.3.2.17 | 1122147_._3_._peg_._70 and 1122147_._3_._peg_._70 | -